One subsystem of output_orthofinder_from_UTI89 (PaulineGHG/aucomana), a genome-scale metabolic model of an organism or community that the file does not name: 4 reactions and 3 genes.

- IMP + H2O <=> 5-formamido-1-(5-phospho-D-ribosyl)-imidazole-4-carboxamide in the cytosol. bifunctional AICAR formyltransferase/IMP cyclohydrolase, encoded by SF4078.
- an N10-formyltetrahydrofolate + 5-amino-1-(5-phospho-D-ribosyl)imidazole-4-carboxamide <=> a tetrahydrofolate + 5-formamido-1-(5-phospho-D-ribosyl)-imidazole-4-carboxamide in the cytosol. bifunctional AICAR formyltransferase/IMP cyclohydrolase, encoded by SF4078.
- ATP + L-aspartate + 5-amino-1-(5-phospho-D-ribosyl)imidazole-4-carboxylate => H+ + ADP + phosphate + 5'-phosphoribosyl-4-(N-succinocarboxamide)-5-aminoimidazole in the cytosol. phosphoribosylaminoimidazole-succinocarboxamide synthetase, encoded by SF2519.
- 5'-phosphoribosyl-4-(N-succinocarboxamide)-5-aminoimidazole <=> 5-amino-1-(5-phospho-D-ribosyl)imidazole-4-carboxamide + fumarate in the cytosol. adenylosuccinate lyase, encoded by SF1150.

Genes: SF1150, SF4078, SF2519

Subsystem: inosine-5'-phosphate biosynthesis I